Pyruvate metabolism in Escherichia coli P0299917 2
Subsystem of AGORA2 Escherichia coli P0299917 2, a genome-scale metabolic model of Escherichia coli P0299917 2, version 2.01. It holds 24 reactions and 36 genes.

1. acetaldehyde dehydrogenase (acetylating), EC 1.2.1.10
   Acetaldehyde + CoA + NAD+ <-> Acetyl-CoA + H+ + NADH  (cytosol)
   Genes: ECP02999172_RS14190 or ECP02999172_RS07820
   MetaNetX MNXR353

2. Acetyl-CoA:carbon-dioxide ligase (ADP-forming), EC 6.4.1.2
   Acetyl-CoA + Carboxybiotin-carboxyl-carrier protein -> Holocarboxylase (biotin covalent bound to Lys residue of apoC) + Malonyl-CoA  (cytosol)
   Genes: ECP02999172_RS13605 and ECP02999172_RS00915
   MetaNetX MNXR48676

3. Pyruvate-flavodoxin oxidoreductase (EC 1.2.7.-), EC 1.2.7.1
   Acetyl-CoA + CO2 + Reduced ferredoxin <-> CoA + Oxidized ferredoxin + H+ + Pyruvate  (cytosol)
   Genes: ECP02999172_RS08490
   MetaNetX MNXR84837

4. D-Lactate Dehydrogenase, EC 1.1.1.28
   D-lactate + NAD+ <-> H+ + NADH + Pyruvate  (cytosol)
   Genes: ECP02999172_RS08505 or ECP02999172_RS12710
   Rhea 16372; KEGG R00704; MetaNetX MNXR101037

5. pyruvate formate lyase, EC 2.3.1.54
   CoA + Pyruvate -> Acetyl-CoA + Formate  (cytosol)
   Genes: (ECP02999172_RS04980 or ECP02999172_RS22600 or ECP02999172_RS17850) or (ECP02999172_RS22605 or ECP02999172_RS05395 or ECP02999172_RS04985)
   MetaNetX MNXR4175

6. phosphotransacetylase, EC 2.3.1.8
   Acetyl-CoA + phosphate <-> Acetyl phosphate + CoA  (cytosol)
   Genes: ECP02999172_RS13510
   MetaNetX MNXR4502

7. acetate kinase, EC 2.7.2.1
   Acetate + ATP <-> Acetyl phosphate + ADP  (cytosol)
   Genes: ECP02999172_RS13505 or ECP02999172_RS17855
   MetaNetX MNXR390

8. acylphosphatase (2), EC 3.6.1.7
   Acetyl phosphate + H2O -> Acetate + H+ + phosphate  (cytosol)
   Genes: ECP02999172_RS05955
   MetaNetX MNXR461

9. Formate-hydrogen lyase, EC 1.2.1.2, 1.12.1.2
   Formate + H+ -> CO2 + Hydrogen  (cytosol)
   MetaNetX MNXR68996

10. pyruvate oxidase, EC 1.2.2.2
   H2O + Pyruvate + Ubiquinone-8 -> Acetate + CO2 + Ubiquinol-8  (cytosol)
   Genes: ECP02999172_RS05235
   MetaNetX MNXR55841

11. 2-Oxogluterate synthase, EC 1.2.4.2, 1.8.1.4, 2.3.1.61
   CO2 + NADH + Succinyl-CoA -> 2-Oxoglutarate + CoA + NAD+  (cytosol)
   Genes: ECP02999172_RS03855 or ECP02999172_RS03860
   MetaNetX MNXR595

12. alcohol dehydrogenase (glycerol), EC 1.1.1.1
   D-Glyceraldehyde + H+ + NADH <-> Glycerol + NAD+  (cytosol)
   Genes: ECP02999172_RS09210 or ECP02999172_RS29225 or ECP02999172_RS24240 or ECP02999172_RS30445 or ECP02999172_RS20235 or ECP02999172_RS07820
   MetaNetX MNXR68334

13. Lactaldehyde Dehydrogenase, EC 1.2.1.22
   H2O + (S)-lactaldehyde + NAD+ -> 2 H+ + L-lactate + NADH  (cytosol)
   Genes: ECP02999172_RS20230 or ECP02999172_RS08655
   Rhea 14280; KEGG R01446; MetaNetX MNXR101018

14. L-Lactate dehydrogenase, irreversible
   2 Ferricytochrome c + L-lactate -> 2 Ferrocytochrome C + 2 H+ + Pyruvate  (cytosol)
   Genes: ECP02999172_RS20355

15. L-Lactate dehydrogenase (ubiquinone), EC 1.1.2.3
   L-lactate + Ubiquinone-8 -> Pyruvate + Ubiquinol-8  (cytosol)
   Genes: ECP02999172_RS20355
   MetaNetX MNXR55668

16. L-Lactate dehydrogenase (menaquinone), EC 1.1.2.3
   L-lactate + Menaquinone 8 -> Menaquinol 8 + Pyruvate  (cytosol)
   Genes: ECP02999172_RS20355
   MetaNetX MNXR69304

17. Malic Enzyme (NADP), EC 1.1.1.40
   L-malate + NADP+ -> CO2 + NADPH + Pyruvate  (cytosol)
   Genes: ECP02999172_RS14230
   Rhea 18256; KEGG R00216; MetaNetX MNXR101443

18. phosphoenolpyruvate carboxylase, reversible, EC 4.1.1.31
   H+ + Oxaloacetate + phosphate <-> CO2 + H2O + Phosphoenolpyruvate  (cytosol)
   Genes: ECP02999172_RS22625
   MetaNetX MNXR4381

19. Dihydroxyacetone phosphotransferase, EC 2.7.1.121
   glycerone + Phosphoenolpyruvate -> Dihydroxyacetone phosphate + Pyruvate  (cytosol)
   Genes: ECP02999172_RS07600 or ECP02999172_RS07600 or ECP02999172_RS07600 or ECP02999172_RS07605 or ECP02999172_RS07600 or ECP02999172_RS07610
   MetaNetX MNXR1539

20. Methylglyoxal Synthase, EC 4.2.3.3
   Dihydroxyacetone phosphate -> methylglyoxal + phosphate  (cytosol)
   Genes: ECP02999172_RS05925
   Rhea 17940; KEGG R01016; MetaNetX MNXR101551

21. Lactoylglutathione Lyase, EC 4.4.1.5
   Reduced glutathione + methylglyoxal -> (R)-S-lactoylglutathionate(1-)  (cytosol)
   Genes: ECP02999172_RS10185
   Rhea 19072; KEGG R02530; MetaNetX MNXR100355

22. Hydroxyacylglutathione Hydrolase, EC 3.1.2.6
   H2O + (R)-S-lactoylglutathionate(1-) -> Reduced glutathione + H+ + D-lactate  (cytosol)
   Genes: ECP02999172_RS01060
   Rhea 25248; KEGG R01736; MetaNetX MNXR100353

23. D-Lactate dehydrogenase irreversible, EC 1.1.2.4, 1.1.2.5
   2 Ferricytochrome c + D-lactate -> 2 Ferrocytochrome C + 2 H+ + Pyruvate  (cytosol)
   Genes: ECP02999172_RS12710 or ECP02999172_RS08505
   MetaNetX MNXR68632

24. D-lactate dehydrogenase, EC 1.1.2.4
   D-lactate + Ubiquinone-8 -> Pyruvate + Ubiquinol-8  (cytosol)
   Genes: ECP02999172_RS12710 or ECP02999172_RS08505
   MetaNetX MNXR69308